N-glycan degradation in Lactococcus garvieae Lg2
Subsystem of AGORA2 Lactococcus garvieae Lg2, a genome-scale metabolic model of Lactococcus garvieae Lg2, version 2.01. It holds 4 reactions and 4 genes.
Reactions are grouped by the subsystem they have in other AGORA2 strains.

1. CMP-N-acetylneuraminate:alpha-N-acetylneuraminyl-2,3-beta-D-galactoside alpha-2,8-N-acetylneuraminyltransferase
   CMP-N-acetyl-beta-neuraminate(2-) + alpha-N-acetylneuraminosyl-(2->3)-beta-D-galactosyl-(1->4)-beta-D-glucosylceramide(1-) <=> CMP + GD3 + H+  (cytoplasm)
   Genes: LCGL_RS12980

2. CMP-N-acetylneuraminate:alpha-N-acetylneuraminyl-2,3-beta-D-galactoside alpha-2,8-N-acetylneuraminyltransferase
   alpha-N-Acetylneuraminyl-2,3-beta-D-galactosyl-R + CMP-N-acetyl-beta-neuraminate(2-) <=> alpha-N-Acetylneuraminyl-2,8-alpha-N-acetylneuraminyl-2,3-beta-D- galactosyl-R + CMP + H+  (cytoplasm)
   Genes: LCGL_RS12980

3. Acylneuraminyl hydrolase
   N-acetylneuraminate + GT1b <=> GQ1 + H2O  (cytoplasm)
   Genes: LCGL_RS14050 or LCGL_RS14735 or LCGL_RS11480

4. Acylneuraminyl hydrolase
   N-acetylneuraminate + D-galactosyl-N-acylsphingosine + H+ <=> N-Acetylneuraminyl-Galactosylceramide + H2O  (cytoplasm)
   Genes: LCGL_RS11480 or LCGL_RS14050 or LCGL_RS14735

Genes: LCGL_RS12980, LCGL_RS14050, LCGL_RS14735, LCGL_RS11480